Lipopolysaccharide biosynthesis in Sulfurospirillum deleyianum (strain ATCC 51133 / DSM 6946 / 5175)
Subsystem of Path2Models BMID000000140377, a genome-scale metabolic model of Sulfurospirillum deleyianum (strain ATCC 51133 / DSM 6946 / 5175). It holds 19 reactions and 24 genes.
The model assigns no subsystems; reactions are grouped by the KEGG pathway of their KEGG reaction, so a group may be only a fragment of its pathway. Arrows are two-way because the pipeline did not curate directions.

1. D-glycero-beta-D-manno-heptose-7-phosphate aldose-ketose-isomerase, EC 5.3.1.28
   sedoheptulose 7-phosphate(2-) <=> D-glycero-beta-D-manno-heptose 7-phosphate  (intracellular)
   Genes: Sdel_1812

2. ATP:D-glycero-beta-D-manno-heptose 7-phosphate 1-phosphotransferase, EC 2.7.1.167
   H(+) + D-glycero-beta-D-manno-heptose 1,7-bisphosphate + ADP <=> D-glycero-beta-D-manno-heptose 7-phosphate + ATP  (intracellular)
   Genes: Sdel_1813

3. D-glycero-beta-D-manno-heptose 1,7-bisphosphate 7-phosphohydrolase, EC 3.1.3.82
   D-glycero-beta-D-manno-heptose 1,7-bisphosphate + H2O <=> D-glycero-beta-D-manno-heptose 1-phosphate + phosphate  (intracellular)
   Genes: Sdel_1815 or MetaCyc_GHVA_1858_MONOMER

4. ATP:D-glycero-beta-D-manno-heptose 1-phosphate adenylyltransferase, EC 2.7.7.70
   H(+) + D-glycero-beta-D-manno-heptose 1-phosphate + ATP <=> diphosphate(3-) + ADP-D-glycero-D-manno-heptose(2-)  (intracellular)
   Genes: Sdel_1813 or MetaCyc_GHVA_1856_MONOMER

5. ADP-D-glycero-D-manno-heptose 6-epimerase, EC 5.1.3.20
   ADP-D-glycero-D-manno-heptose(2-) <=> ADP-L-glycero-beta-D-manno-heptose  (intracellular)
   Genes: Sdel_1814 or MetaCyc_GHVA_1857_MONOMER

6. CTP:3-deoxy-D-manno-octulosonate cytidylyltransferase, EC 2.7.7.38
   H(+) + diphosphate(3-) + CMP-3-deoxy-D-manno-octulosonate <=> CTP(3-) + 3-deoxy-D-manno-octulosonate  (intracellular)
   Genes: Sdel_1353 or MetaCyc_GHVA_1384_MONOMER

7. 3-Deoxy-D-manno-octulosonate-8-phosphate 8-phosphohydrolase, EC 3.1.3.45
   phosphate + 3-deoxy-D-manno-octulosonate <=> 8-phosphonato-3-deoxy-D-manno-oct-2-ulosonate(3-) + H2O  (intracellular)
   Genes: Sdel_0664 or MetaCyc_GHVA_687_MONOMER

8. phosphoenolpyruvate:D-arabinose-5-phosphate C-(1-carboxyvinyl)transferase (phosphate-hydrolysing, 2-carboxy-2-oxoethyl-forming), EC 2.5.1.55, 4.1.2.16
   D-arabinose 5-phosphate + H2O + phosphoenolpyruvate <=> 8-phosphonato-3-deoxy-D-manno-oct-2-ulosonate(3-) + phosphate  (intracellular)
   Genes: Sdel_1750 or MetaCyc_GHVA_1793_MONOMER

9. R05146, EC 2.3.1.-
   (KDO)2-(lauroyl)-lipid IVA + holo-[acyl-carrier protein] <=> a dodecanoyl-[acp] + (KDO)2-lipid IVA  (intracellular)
   Genes: Sdel_1810

10. CMP-3-deoxy-D-manno-oct-2-ulosonate:(KDO)-lipid IVA 3-deoxy-D-manno-oct-2-ulosonate transferase, EC 2.4.99.13
   H(+) + CMP + (KDO)2-lipid IVA <=> (KDO)-lipid IVA + CMP-3-deoxy-D-manno-octulosonate  (intracellular)
   Genes: Sdel_1652

11. CMP-3-deoxy-D-manno-oct-2-ulosonate:lipid IVA 3-deoxy-D-manno-oct-2-ulosonate transferase, EC 2.4.99.12
   H(+) + (KDO)-lipid IVA + CMP <=> lipid IVA(4-) + CMP-3-deoxy-D-manno-octulosonate  (intracellular)
   Genes: Sdel_1652

12. ATP:2,3,2',3'-tetrakis(3-hydroxytetradecanoyl)-D-glucosaminyl-beta-D-1,6-glucosaminyl-alpha-phosphate 4-O'-phosphotransferase, EC 2.7.1.130
   H(+) + lipid IVA(4-) + ADP <=> lipid A disaccharide + ATP  (intracellular)
   Genes: Sdel_1350 or MetaCyc_GHVA_1381_MONOMER

13. UDP-2,3-bis(3-hydroxytetradecanoyl)glucosamine:2,3-bis-(3-hydroxytetradecanoyl)-alpha-D-glucosaminyl-1-phosphate 2,3-bis(3-hydroxytetradecanoyl)-glucosaminyltransferase, EC 2.4.1.182
   H(+) + lipid A disaccharide + UDP <=> UDP-2,3-bis(3-hydroxytetradecanoyl)-D-glucosamine(2-) + lipid X(2-)  (intracellular)
   Genes: Sdel_0200 or MetaCyc_GHVA_207_MONOMER

14. UDP-2,3-bis[(3R)-3-hydroxymyristoyl]-alpha-D-glucosamine 2,3-bis[(3R)-3-hydroxymyristoyl]-beta-D-glucosaminyl 1-phosphate phosphohydrolase, EC 3.6.1.54
   2 H(+) + lipid X(2-) + UMP(2-) <=> UDP-2,3-bis(3-hydroxytetradecanoyl)-D-glucosamine(2-) + H2O  (intracellular)
   Genes: Sdel_0203

15. (3R)-3-hydroxymyristoyl-[acyl-carrier protein]:UDP-3-O-[(3R)-3-hydroxymyristoyl]-alpha-D-glucosamine N-acetyltransferase, EC 2.3.1.191
   UDP-2,3-bis(3-hydroxytetradecanoyl)-D-glucosamine(2-) + holo-[acyl-carrier protein] <=> (3R)-3-Hydroxytetradecanoyl-[acyl-carrier protein] + UDP-3-O-[(3R)-3-hydroxytetradecanoyl]-D-glucosamine(1-)  (intracellular)
   Genes: Sdel_1294

16. (R)-3-Hydroxytetradecanoly-[acyl-carrier-protein]:UDP-N-acetyl-glucosamine 3-O-(3-hydroxytetradecanoyl)transferase, EC 2.3.1.129
   UDP-3-O-[(3R)-3-hydroxytetradecanoyl]-N-acetyl-alpha-D-glucosamine + holo-[acyl-carrier protein] <=> (3R)-3-Hydroxytetradecanoyl-[acyl-carrier protein] + UDP-N-acetyl-alpha-D-glucosamine(2-)  (intracellular)
   Genes: Sdel_0185

17. UDP-3-O-[(3R)-3-hydroxymyristoyl]-N-acetylglucosamine amidohydrolase, EC 3.5.1.108
   H2O + UDP-3-O-[(3R)-3-hydroxytetradecanoyl]-N-acetyl-alpha-D-glucosamine <=> UDP-3-O-[(3R)-3-hydroxytetradecanoyl]-D-glucosamine(1-) + acetate  (intracellular)
   Genes: Sdel_0244 or MetaCyc_GHVA_251_MONOMER

18. D-glycero-alpha-D-manno-heptose 1,7-bisphosphate 7-phosphohydrolase, EC 3.1.3.83
   H2O + D-glycero-alpha-D-manno-heptose 1,7-bisphosphate <=> D-glycero-alpha-D-manno-heptose 1-phosphate + phosphate  (intracellular)
   Genes: Sdel_1815

19. D-glycero-alpha-D-manno-heptose 7-phosphate aldose-ketose-isomerase, EC 5.3.1.28
   sedoheptulose 7-phosphate(2-) <=> D-glycero-alpha-D-manno-heptose 7-phosphate  (intracellular)
   Genes: Sdel_1812

Genes: Sdel_1353, MetaCyc_GHVA_1384_MONOMER, Sdel_0664, MetaCyc_GHVA_687_MONOMER, Sdel_1350, MetaCyc_GHVA_1381_MONOMER, Sdel_0200, MetaCyc_GHVA_207_MONOMER, Sdel_1812, Sdel_1815, MetaCyc_GHVA_1858_MONOMER, Sdel_1813, MetaCyc_GHVA_1856_MONOMER, Sdel_1810, Sdel_1652, Sdel_1814, MetaCyc_GHVA_1857_MONOMER, Sdel_0203, Sdel_1750, MetaCyc_GHVA_1793_MONOMER, Sdel_1294, Sdel_0244, MetaCyc_GHVA_251_MONOMER, Sdel_0185